Cardiolipin Biosynthesis CL(20:4(5Z,8Z,11Z,14Z)/18:1(9Z)/22:6(4Z,7Z,10Z,13Z,16Z,19Z)/22:5(4Z,7Z,10Z,13Z,16Z)) (SMP0700108)

Organism: Rattus norvegicus
Category: Metabolite Pathway / Metabolic

Summary:
Cardiolipin (CL) is an important component of the inner mitochondrial membrane where it constitutes about 20% of the total lipid composition. It is essential for the optimal function of numerous enzymes that are involved in mitochondrial energy metabolism (Wikipedia). Cardiolipin biosynthesis occurs mainly in the mitochondria, but there also exists an alternative synthesis route for CDP-diacylglycerol that takes place in the endoplasmic reticulum. This second route may supplement this pathway. All membrane-localized enzymes are coloured dark green in the image. First, dihydroxyacetone phosphate (or glycerone phosphate) from glycolysis is used by the cytosolic enzyme glycerol-3-phosphate dehydrogenase [NAD(+)] to synthesize sn-glycerol 3-phosphate. Second, the mitochondrial outer membrane enzyme glycerol-3-phosphate acyltransferase esterifies an acyl-group to the sn-1 position of sn-glycerol 3-phosphate to form 1-acyl-sn-glycerol 3-phosphate (lysophosphatidic acid or LPA). Third, the enzyme 1-acyl-sn-glycerol-3-phosphate acyltransferase converts LPA into phosphatidic acid (PA or 1,2-diacyl-sn-glycerol 3-phosphate) by esterifying an acyl-group to the sn-2 position of the glycerol backbone. PA is then transferred to the inner mitochondrial membrane to continue cardiolipin synthesis. Fourth, magnesium-dependent phosphatidate cytidylyltransferase catalyzes the conversion of PA into CDP-diacylglycerol. Fifth, CDP-diacylglycerol--glycerol-3-phosphate 3-phosphatidyltransferase synthesizes phosphatidylglycerophosphate (PGP). Sixth, phosphatidylglycerophosphatase and protein-tyrosine phosphatase dephosphorylates PGP to form phosphatidylglycerol (PG). Last, cardiolipin synthase catalyzes the synthesis of cardiolipin by transferring a phosphatidyl group from a second CDP-diacylglycerol to PG. It requires a divalent metal cation cofactor.

References:
PMID 15057822, PMID 22673903, PMID 15489334, PMID 15632090